Pathway: 2-Oxocarboxylic acid metabolism - Photorhabdus thracensis
KEGG pathway ptt01210
Organism: Photorhabdus thracensis (Prokaryotes > Bacteria > Enterobacteria > Photorhabdus)
The steps and any description are KEGG's general ones. This genome's genes are matched to them by orthology.
Class: Pathway map

Valine/isoleucine biosynthesis, pyruvate => valine / 2-oxobutanoate => isoleucine (module M00019, complete in this genome):
(1) Pyruvate => (S)-2-Acetolactate. (S)-2-Acetolactate + CO2 <=> 2 Pyruvate (R00226, EC 2.2.1.6). Catalysed by acetolactate synthase I/II/III large subunit: VY86_06715, VY86_14870; acetolactate synthase I/III small subunit: ilvH (VY86_14875); acetolactate synthase II small subunit: ilvM (VY86_06710).
(2) (S)-2-Acetolactate <=> 3-Hydroxy-3-methyl-2-oxobutanoic acid (R05071, EC 1.1.1.86). Catalysed by ketol-acid reductoisomerase: VY86_06630.
(3) 3-Hydroxy-3-methyl-2-oxobutanoic acid => (R)-2,3-Dihydroxy-3-methylbutanoate. (R)-2,3-Dihydroxy-3-methylbutanoate + NADP+ <=> 3-Hydroxy-3-methyl-2-oxobutanoic acid + NADPH + H+ (R04440, EC 1.1.1.86). Catalysed by ketol-acid reductoisomerase: VY86_06630.
* Alternative to steps 2-3: (S)-2-Acetolactate => (R)-2,3-Dihydroxy-3-methylbutanoate. (R)-2,3-Dihydroxy-3-methylbutanoate + NADP+ <=> (S)-2-Acetolactate + NADPH + H+ (R04439, EC 1.1.1.86). Catalysed by ketol-acid reductoisomerase: VY86_06630.
(4) (R)-2,3-Dihydroxy-3-methylbutanoate => 3-Methyl-2-oxobutanoic acid. (R)-2,3-Dihydroxy-3-methylbutanoate <=> 3-Methyl-2-oxobutanoic acid + H2O (R04441, EC 4.2.1.9). Catalysed by dihydroxy-acid dehydratase: VY86_06700.
(5) 3-Methyl-2-oxobutanoic acid <=> L-Valine. L-Valine + 2-Oxoglutarate <=> 3-Methyl-2-oxobutanoic acid + L-Glutamate (R01214, EC 2.6.1.42). Catalysed by branched-chain amino acid aminotransferase: VY86_06705, VY86_16475.
(6) New starting compound: 2-Oxobutanoate => (S)-2-Aceto-2-hydroxybutanoate. Pyruvate + 2-Oxobutanoate <=> (S)-2-Aceto-2-hydroxybutanoate + CO2 (R08648, EC 2.2.1.6). Catalysed by acetolactate synthase I/II/III large subunit: VY86_06715, VY86_14870; acetolactate synthase I/III small subunit: ilvH; acetolactate synthase II small subunit: ilvM.
(7) (S)-2-Aceto-2-hydroxybutanoate <=> (R)-3-Hydroxy-3-methyl-2-oxopentanoate (R05069, EC 1.1.1.86). Catalysed by ketol-acid reductoisomerase: VY86_06630.
(8) (R)-3-Hydroxy-3-methyl-2-oxopentanoate => (R)-2,3-Dihydroxy-3-methylpentanoate. (R)-2,3-Dihydroxy-3-methylpentanoate + NADP+ <=> (R)-3-Hydroxy-3-methyl-2-oxopentanoate + NADPH + H+ (R05068, EC 1.1.1.86). Catalysed by ketol-acid reductoisomerase: VY86_06630.
(9) (R)-2,3-Dihydroxy-3-methylpentanoate => (S)-3-Methyl-2-oxopentanoic acid. (R)-2,3-Dihydroxy-3-methylpentanoate <=> (S)-3-Methyl-2-oxopentanoic acid + H2O (R05070, EC 4.2.1.9). Catalysed by dihydroxy-acid dehydratase: VY86_06700.
(10) (S)-3-Methyl-2-oxopentanoic acid <=> L-Isoleucine. L-Isoleucine + 2-Oxoglutarate <=> (S)-3-Methyl-2-oxopentanoic acid + L-Glutamate (R02199, EC 2.6.1.42). Catalysed by branched-chain amino acid aminotransferase: VY86_06705, VY86_16475.

Citrate cycle, first carbon oxidation, oxaloacetate => 2-oxoglutarate (module M00010, complete in this genome):
(1) Oxaloacetate + Acetyl-CoA => Citrate. Citrate + CoA <=> Acetyl-CoA + H2O + Oxaloacetate (R00351, EC 2.3.3.1, 2.3.3.5). Catalysed by citrate synthase: gltA (VY86_14455); 2-methylcitrate synthase: VY86_14125.
(2) Citrate => Isocitrate. Citrate <=> cis-Aconitate + H2O (R01325, EC 4.2.1.3). Catalysed by aconitate hydratase 2 / 2-methylisocitrate dehydratase: VY86_14580; aconitate hydratase A / 2-methylisocitrate dehydratase: VY86_19140. Then: Isocitrate <=> cis-Aconitate + H2O (R01900, EC 4.2.1.3). Catalysed by aconitate hydratase 2 / 2-methylisocitrate dehydratase: VY86_14580; aconitate hydratase A / 2-methylisocitrate dehydratase: VY86_19140. Alternatively: Citrate <=> Isocitrate (R01324, EC 4.2.1.3). Catalysed by aconitate hydratase 2 / 2-methylisocitrate dehydratase: VY86_14580; aconitate hydratase A / 2-methylisocitrate dehydratase: VY86_19140.
(3) Isocitrate => 2-Oxoglutarate. Isocitrate + NADP+ <=> Oxalosuccinate + NADPH + H+ (R01899, EC 1.1.1.42). Catalysed by isocitrate dehydrogenase: VY86_17315. Then: Oxalosuccinate <=> 2-Oxoglutarate + CO2 (R00268, EC 1.1.1.42). Catalysed by isocitrate dehydrogenase: VY86_17315. Alternatively: Isocitrate + NADP+ <=> 2-Oxoglutarate + CO2 + NADPH + H+ (R00267, EC 1.1.1.42). Catalysed by isocitrate dehydrogenase: VY86_17315.

Ornithine biosynthesis, glutamate => ornithine (module M00028, complete in this genome):
(1) L-Glutamate => N-Acetyl-L-glutamate. Acetyl-CoA + L-Glutamate <=> CoA + N-Acetyl-L-glutamate (R00259, EC 2.3.1.1). Catalysed by amino-acid N-acetyltransferase: VY86_04630.
(2) N-Acetyl-L-glutamate => N-Acetyl-L-glutamate 5-phosphate. ATP + N-Acetyl-L-glutamate <=> ADP + N-Acetyl-L-glutamate 5-phosphate (R02649, EC 2.7.2.8). Catalysed by acetylglutamate kinase: VY86_07080.
(3) N-Acetyl-L-glutamate 5-phosphate => N-Acetyl-L-glutamate 5-semialdehyde. N-Acetyl-L-glutamate 5-semialdehyde + Orthophosphate + NADP+ <=> N-Acetyl-L-glutamate 5-phosphate + NADPH + H+ (R03443, EC 1.2.1.38). Catalysed by N-acetyl-gamma-glutamyl-phosphate reductase: VY86_07085.
(4) N-Acetyl-L-glutamate 5-semialdehyde => N-Acetylornithine. N-Acetylornithine + 2-Oxoglutarate <=> N-Acetyl-L-glutamate 5-semialdehyde + L-Glutamate (R02283, EC 2.6.1.11). Catalysed by acetylornithine/N-succinyldiaminopimelate aminotransferase: argD (VY86_06125).
(5) N-Acetylornithine => L-Ornithine. N-Acetylornithine + H2O <=> Acetate + L-Ornithine (R00669, EC 3.5.1.16). Catalysed by acetylornithine deacetylase: VY86_07090.

Leucine biosynthesis, 2-oxoisovalerate => 2-oxoisocaproate (module M00432, complete in this genome):
(1) 3-Methyl-2-oxobutanoic acid + Acetyl-CoA => alpha-Isopropylmalate. alpha-Isopropylmalate + CoA <=> Acetyl-CoA + 3-Methyl-2-oxobutanoic acid + H2O (R01213, EC 2.3.3.13). Catalysed by 2-isopropylmalate synthase: VY86_14820.
(2) alpha-Isopropylmalate => (2R,3S)-3-Isopropylmalate. alpha-Isopropylmalate <=> 2-Isopropylmaleate + H2O (R03968, EC 4.2.1.33). Catalysed by 3-isopropylmalate/(R)-2-methylmalate dehydratase large subunit: VY86_14810; 3-isopropylmalate/(R)-2-methylmalate dehydratase small subunit: leuD (VY86_14805). Then: (2R,3S)-3-Isopropylmalate <=> 2-Isopropylmaleate + H2O (R04001, EC 4.2.1.33). Catalysed by 3-isopropylmalate/(R)-2-methylmalate dehydratase large subunit: VY86_14810; 3-isopropylmalate/(R)-2-methylmalate dehydratase small subunit: leuD.
(3) (2R,3S)-3-Isopropylmalate => 4-Methyl-2-oxopentanoate. (2R,3S)-3-Isopropylmalate + NAD+ <=> (2S)-2-Isopropyl-3-oxosuccinate + NADH + H+ (R04426, EC 1.1.1.85). Catalysed by 3-isopropylmalate dehydrogenase: VY86_14815. Then: 4-Methyl-2-oxopentanoate + CO2 <=> (2S)-2-Isopropyl-3-oxosuccinate (R01652). Non-enzymatic.

Ectoine biosynthesis, aspartate => ectoine (module M00033, partly present):
(1) L-Aspartate => 4-Phospho-L-aspartate. ATP + L-Aspartate <=> ADP + 4-Phospho-L-aspartate (R00480, EC 2.7.2.4). Catalysed by aspartate kinase: VY86_05560.
(2) 4-Phospho-L-aspartate => L-Aspartate 4-semialdehyde. L-Aspartate 4-semialdehyde + Orthophosphate + NADP+ <=> 4-Phospho-L-aspartate + NADPH + H+ (R02291, EC 1.2.1.11). Catalysed by aspartate-semialdehyde dehydrogenase: VY86_08035.
(3) L-Aspartate 4-semialdehyde => L-2,4-Diaminobutanoate. L-Glutamate + L-Aspartate 4-semialdehyde <=> 2-Oxoglutarate + L-2,4-Diaminobutanoate (R06977, EC 2.6.1.76). Catalysed by diaminobutyrate-2-oxoglutarate transaminase: VY86_04640.
(4) L-2,4-Diaminobutanoate => N(gamma)-Acetyldiaminobutyrate. Reaction R06978. No gene is listed for this step.
(5) N(gamma)-Acetyldiaminobutyrate => Ectoine. Reaction R06979. No gene is listed for this step.

Isoleucine biosynthesis, pyruvate => 2-oxobutanoate (module M00535, partly present):
(1) Pyruvate => (R)-2-Methylmalate. Reaction R07399. No gene is listed for this step.
(2) (R)-2-Methylmalate => 2-Methylmaleate. (R)-2-Methylmalate <=> 2-Methylmaleate + H2O (R03896, EC 4.2.1.35). Catalysed by 3-isopropylmalate/(R)-2-methylmalate dehydratase large subunit: VY86_14810; 3-isopropylmalate/(R)-2-methylmalate dehydratase small subunit: leuD.
(3) 2-Methylmaleate => D-erythro-3-Methylmalate. 2-Methylmaleate + H2O <=> D-erythro-3-Methylmalate (R03898, EC 4.2.1.35). Catalysed by 3-isopropylmalate/(R)-2-methylmalate dehydratase large subunit: VY86_14810; 3-isopropylmalate/(R)-2-methylmalate dehydratase small subunit: leuD.
(4) D-erythro-3-Methylmalate => 2-Oxobutanoate. 2-Oxobutanoate + CO2 + NADH + H+ <=> D-erythro-3-Methylmalate + NAD+ (R00994, EC 1.1.1.85). Catalysed by 3-isopropylmalate dehydrogenase: VY86_14815.

Further reactions:
* 2-Oxoglutarate <=> L-Glutamate. L-Alanine + 2-Oxoglutarate <=> Pyruvate + L-Glutamate (R00258, EC 2.6.1.2). Catalysed by alanine-synthesizing transaminase: VY86_16200.
* Links 2-Oxoglutarate + L-Phenylalanine and L-Glutamate + Phenylpyruvate. L-Phenylalanine + 2-Oxoglutarate <=> Phenylpyruvate + L-Glutamate (R00694, EC 2.6.1.1). Catalysed by aspartate aminotransferase: VY86_22190.
* Links 2-Oxoglutarate + L-Tyrosine and L-Glutamate + 3-(4-Hydroxyphenyl)pyruvate. L-Tyrosine + 2-Oxoglutarate <=> 3-(4-Hydroxyphenyl)pyruvate + L-Glutamate (R00734, EC 2.6.1.1). Catalysed by aspartate aminotransferase: VY86_22190.
* 2-Oxoglutarate => Succinyl-CoA. 2-Oxoglutarate + CoA + NAD+ <=> Succinyl-CoA + CO2 + NADH + H+ (R08549, EC 1.2.1.105). Catalysed by 2-oxoglutarate dehydrogenase E1 component: VY86_14430; dihydrolipoyl dehydrogenase: VY86_15060; 2-oxoglutarate dehydrogenase E2 component (dihydrolipoamide succinyltransferase): VY86_14425.
* 2-Oxoadipate => Glutaryl-CoA. 2-Oxoadipate + CoA + NAD+ <=> Glutaryl-CoA + CO2 + NADH + H+ (R01933, EC 1.2.1.-). Catalysed by dihydrolipoyl dehydrogenase: VY86_15060; 2-oxoglutarate dehydrogenase E2 component (dihydrolipoamide succinyltransferase): VY86_14425.
* Pyruvate => Acetyl-CoA. Pyruvate + CoA + NAD+ <=> Acetyl-CoA + CO2 + NADH + H+ (R00209, EC 1.2.1.104). Catalysed by pyruvate dehydrogenase E1 component: aceE (VY86_15050); dihydrolipoyl dehydrogenase: VY86_15060; pyruvate dehydrogenase E2 component (dihydrolipoyllysine-residue acetyltransferase): aceF (VY86_15055).
* 3-Methyl-2-oxobutanoic acid => 2-Methylpropanoyl-CoA. 3-Methyl-2-oxobutanoic acid + CoA + NAD+ <=> 2-Methylpropanoyl-CoA + CO2 + NADH + H+ (R01210, EC 1.2.1.25). Catalysed by dihydrolipoyl dehydrogenase: VY86_15060; 2-oxoisovalerate dehydrogenase E1 component: VY86_21735.
* 2-Oxobutanoate <=> (S)-2-Aminobutanoate. (S)-2-Aminobutanoate + 2-Oxoglutarate <=> 2-Oxobutanoate + L-Glutamate (R10991, EC 2.6.1.42). Catalysed by branched-chain amino acid aminotransferase: VY86_06705, VY86_16475.
* (S)-3-Methyl-2-oxopentanoic acid => (S)-2-Methylbutanoyl-CoA. (S)-3-Methyl-2-oxopentanoic acid + CoA + NAD+ <=> (S)-2-Methylbutanoyl-CoA + CO2 + NADH + H+ (R03171, EC 1.2.1.25). Catalysed by dihydrolipoyl dehydrogenase: VY86_15060; 2-oxoisovalerate dehydrogenase E1 component: VY86_21735.
* Oxaloacetate <=> L-Aspartate. L-Aspartate + 2-Oxoglutarate <=> Oxaloacetate + L-Glutamate (R00355, EC 2.6.1.1). Catalysed by aspartate aminotransferase: VY86_22190.
* alpha-Isopropylmalate => (2R,3S)-3-Isopropylmalate. (2R,3S)-3-Isopropylmalate <=> alpha-Isopropylmalate (R10170, EC 4.2.1.33). Catalysed by 3-isopropylmalate/(R)-2-methylmalate dehydratase large subunit: VY86_14810; 3-isopropylmalate/(R)-2-methylmalate dehydratase small subunit: leuD.
* (2R,3S)-3-Isopropylmalate => 4-Methyl-2-oxopentanoate. (2R,3S)-3-Isopropylmalate + NAD+ <=> 4-Methyl-2-oxopentanoate + CO2 + NADH + H+ (R10052, EC 1.1.1.85). Catalysed by 3-isopropylmalate dehydrogenase: VY86_14815.
* 4-Methyl-2-oxopentanoate <=> L-Leucine. L-Leucine + 2-Oxoglutarate <=> 4-Methyl-2-oxopentanoate + L-Glutamate (R01090, EC 2.6.1.42). Catalysed by branched-chain amino acid aminotransferase: VY86_06705, VY86_16475.
* 4-Methyl-2-oxopentanoate => 3-Methylbutanoyl-CoA. 4-Methyl-2-oxopentanoate + CoA + NAD+ <=> 3-Methylbutanoyl-CoA + CO2 + NADH + H+ (R01651, EC 1.2.1.25). Catalysed by dihydrolipoyl dehydrogenase: VY86_15060; 2-oxoisovalerate dehydrogenase E1 component: VY86_21735.
* 2-(2'-Methylthio)ethylmalic acid <=> 3-(2'-Methylthio)ethylmalic acid (R08620, EC 4.2.1.170). Catalysed by 3-isopropylmalate/(R)-2-methylmalate dehydratase large subunit: VY86_14810.
* Links 2-Oxo-5-methylthiopentanoic acid and Homomethionine. 2-Oxo-5-methylthiopentanoic acid + L-Amino acid <=> Homomethionine + 2-Oxo acid (R08622, EC 2.6.1.-). Catalysed by branched-chain amino acid aminotransferase: VY86_06705, VY86_16475.
* 2-(3'-Methylthio)propylmalic acid <=> 3-(3'-Methylthio)propylmalic acid (R08624, EC 4.2.1.170). Catalysed by 3-isopropylmalate/(R)-2-methylmalate dehydratase large subunit: VY86_14810.
* Links 2-Oxo-6-methylthiohexanoic acid and Dihomomethionine. 2-Oxo-6-methylthiohexanoic acid + L-Amino acid <=> Dihomomethionine + 2-Oxo acid (R08626, EC 2.6.1.-). Catalysed by branched-chain amino acid aminotransferase: VY86_06705, VY86_16475.
* 2-(4'-Methylthio)butylmalic acid <=> 3-(4'-Methylthio)butylmalic acid (R08628, EC 4.2.1.170). Catalysed by 3-isopropylmalate/(R)-2-methylmalate dehydratase large subunit: VY86_14810.
* 2-(5'-Methylthio)pentylmalic acid <=> 3-(5'-Methylthio)pentylmalic acid (R08634, EC 4.2.1.170). Catalysed by 3-isopropylmalate/(R)-2-methylmalate dehydratase large subunit: VY86_14810.
* 2-(6'-Methylthio)hexylmalic acid <=> 3-(6'-Methylthio)hexylmalic acid (R08641, EC 4.2.1.170). Catalysed by 3-isopropylmalate/(R)-2-methylmalate dehydratase large subunit: VY86_14810.
* 2-(7'-Methylthio)heptylmalic acid <=> 3-(7'-Methylthio)heptylmalic acid (R08645, EC 4.2.1.170). Catalysed by 3-isopropylmalate/(R)-2-methylmalate dehydratase large subunit: VY86_14810.

Modules complete in this genome:
* Valine/isoleucine biosynthesis, pyruvate => valine / 2-oxobutanoate => isoleucine (M00019)
* Ornithine biosynthesis, glutamate => ornithine (M00028)
* Citrate cycle, first carbon oxidation, oxaloacetate => 2-oxoglutarate (M00010)
* Citrate cycle, second carbon oxidation, 2-oxoglutarate => oxaloacetate (M00011)
* Leucine biosynthesis, 2-oxoisovalerate => 2-oxoisocaproate (M00432)
* Pyruvate oxidation, pyruvate => acetyl-CoA (M00307)
